Cardiolipin Biosynthesis CL(a-13:0/i-15:0/i-12:0/i-15:0)[rac] (PW595782)

Organism: Bos taurus
Category: Metabolic
Propagated by homology from PW406651

Summary:
Cardiolipin (CL) is an important component of the inner mitochondrial membrane where it constitutes about 20% of the total lipid composition. It is essential for the optimal function of numerous enzymes that are involved in mitochondrial energy metabolism (Wikipedia). Cardiolipin biosynthesis occurs mainly in the mitochondria, but there also exists an alternative synthesis route for CDP-diacylglycerol that takes place in the endoplasmic reticulum. This second route may supplement this pathway. All membrane-localized enzymes are coloured dark green in the image. First, dihydroxyacetone phosphate (or glycerone phosphate) from glycolysis is used by the cytosolic enzyme glycerol-3-phosphate dehydrogenase [NAD(+)] to synthesize sn-glycerol 3-phosphate. Second, the mitochondrial outer membrane enzyme glycerol-3-phosphate acyltransferase esterifies an acyl-group to the sn-1 position of sn-glycerol 3-phosphate to form 1-acyl-sn-glycerol 3-phosphate (lysophosphatidic acid or LPA). Third, the enzyme 1-acyl-sn-glycerol-3-phosphate acyltransferase converts LPA into phosphatidic acid (PA or 1,2-diacyl-sn-glycerol 3-phosphate) by esterifying an acyl-group to the sn-2 position of the glycerol backbone. PA is then transferred to the inner mitochondrial membrane to continue cardiolipin synthesis. Fourth, magnesium-dependent phosphatidate cytidylyltransferase catalyzes the conversion of PA into CDP-diacylglycerol. Fifth, CDP-diacylglycerol--glycerol-3-phosphate 3-phosphatidyltransferase synthesizes phosphatidylglycerophosphate (PGP). Sixth, phosphatidylglycerophosphatase and protein-tyrosine phosphatase dephosphorylates PGP to form phosphatidylglycerol (PG). Last, cardiolipin synthase catalyzes the synthesis of cardiolipin by transferring a phosphatidyl group from a second CDP-diacylglycerol to PG. It requires a divalent metal cation cofactor.

Reactions among these elements:
1. Dihydroxyacetone phosphate + NADH => Glycerol 3-phosphate + NAD; catalyst: Glycerol-3-phosphate dehydrogenase [NAD(+)], cytoplasmic (GPD1)
2. Anteisotridecanoyl-CoA + Glycerol 3-phosphate => Coenzyme A + LysoPA(a-13:0/0:0); catalyst: Glycerol-3-phosphate acyltransferase
3. LysoPA(a-13:0/0:0) + Isopentadecanoyl-CoA => PA(a-13:0/i-15:0) + Coenzyme A; catalyst: 1-Acyl-sn-glycerol-3-phosphate acyltransferase epsilon
4. Cytidine triphosphate + PA(a-13:0/i-15:0) => Pyrophosphate + CDP-DG(a-13:0/i-15:0); catalyst: Phosphatidate cytidylyltransferase 2
5. CDP-DG(a-13:0/i-15:0) + Glycerol 3-phosphate => PGP(a-13:0/i-15:0) + Cytidine monophosphate; catalyst: CDP-diacylglycerol--glycerol-3-phosphate 3-phosphatidyltransferase, mitochondrial

Proteins:
Glycerol-3-phosphate dehydrogenase [NAD(+)], cytoplasmic (GPD1, Q5EA88); Glycerol-3-phosphate dehydrogenase [NAD(+)], cytoplasmic (GPD1, Q2HJE6); Phosphatidate cytidylyltransferase 2 (CDS2, A0JNC1); CDP-diacylglycerol--glycerol-3-phosphate 3-phosphatidyltransferase, mitochondrial (PGS1, Q2KJ28); Glycerol-3-phosphate acyltransferase; 1-Acyl-sn-glycerol-3-phosphate acyltransferase epsilon; Phosphatidylglycerophosphatase and protein-tyrosine phosphatase 1; Cardiolipin synthase

Genes in the diagram:
GPAM, AGPAT4, PTPMT1, CRLS1

Metabolites:
Anteisotridecanoyl-CoA; CDP-DG(a-13:0/i-15:0); CDP-DG(i-12:0/i-15:0); Coenzyme A; Cytidine monophosphate; Cytidine triphosphate; Dihydroxyacetone phosphate; Glycerol 3-phosphate; Hydrogen Ion; Isopentadecanoyl-CoA; LysoPA(a-13:0/0:0); NAD; NADH; PA(a-13:0/i-15:0); PG(16:0/16:0); PGP(a-13:0/i-15:0); Phosphate; Pyrophosphate; Water